P1_C6 (Mvgnu/glyclact): Anaplerotic Reactions
Organism: an organism or community that the file does not name
8 reactions and 11 genes.
The model file names no subsystems; reactions are grouped by the subsystem or pathway that their identifiers have in BiGG, VMH, KEGG or MetaCyc, so a group may be only a fragment of its pathway.

reaction | equation | compartment | EC | gene rule | PMID
ICL: Isocitrate lyase | Isocitrate → Glyoxylate + Succinate | cytosol | 4.1.3.1 | BHEGOBKO_04788 | -
MALS: Malate synthase | Acetyl-CoA + Glyoxylate + H2O → Coenzyme A + H+ + L-Malate | cytosol | 2.3.3.9 | BHEGOBKO_04343 or BHEGOBKO_04789 | -
ME1: Malic enzyme (NAD) | L-Malate + Nicotinamide adenine dinucleotide → CO2 + Nicotinamide adenine dinucleotide - reduced + Pyruvate | cytosol | 1.1.1.38, 1.1.1.39 | BHEGOBKO_00992 or BHEGOBKO_03358 | -
ME2: Malic enzyme (NADP) | L-Malate + Nicotinamide adenine dinucleotide phosphate → CO2 + Nicotinamide adenine dinucleotide phosphate - reduced + Pyruvate | cytosol | 1.1.1.40 | BHEGOBKO_00992 or BHEGOBKO_03358 or BHEGOBKO_03671 | -
PPA: Inorganic diphosphatase | H2O + Diphosphate → H+ + 2 Phosphate | cytosol | 3.6.1.1 | BHEGOBKO_00344 or BHEGOBKO_02379 or BHEGOBKO_03678 | -
PPA2: Inorganic triphosphatase | H2O + Inorganic triphosphate → H+ + Phosphate + Diphosphate | cytosol | 3.6.1.25 | BHEGOBKO_00344 | -
PPC: Phosphoenolpyruvate carboxylase | CO2 + H2O + Phosphoenolpyruvate → H+ + Oxaloacetate + Phosphate | cytosol | 4.1.1.31 | BHEGOBKO_00075 | -
PPCK: Phosphoenolpyruvate carboxykinase | ATP + Oxaloacetate → ADP + CO2 + Phosphoenolpyruvate | cytosol | 4.1.1.49 | BHEGOBKO_05367 | -